A KEGG organism pathway
Organism: Rickettsia rickettsii Sheila Smith (Prokaryotes > Bacteria > Alphaproteobacteria > Rickettsia)
Projected from a reference pathway through KEGG orthologs, so not all of it need apply to this organism.

Reactions
dTDP-4-dehydro-beta-L-rhamnose => dTDP-L-rhamnose. dTDP-L-rhamnose + NADP+ <=> dTDP-4-dehydro-beta-L-rhamnose + NADPH + H+ (R02777, EC 1.1.1.133). Catalysed by dTDP-4-dehydrorhamnose reductase: A1G_02590.
1D-myo-Inositol 3-phosphate => myo-Inositol. 1D-myo-Inositol 3-phosphate + H2O <=> myo-Inositol + Orthophosphate (R01187, EC 3.1.3.25). Catalysed by myo-inositol-1(or 4)-monophosphatase: A1G_01850.

Name of this pathway: Streptomycin biosynthesis - Rickettsia rickettsii Sheila Smith
KEGG pathway rri00521
Class: Metabolism > Biosynthesis of other secondary metabolites
